Transport, periplasmatic in Escherichia coli O104 H4 str 11 03943 (part 1 of 6)
Subsystem of AGORA2 Escherichia coli O104 H4 str 11 03943, a genome-scale metabolic model of Escherichia coli O104 H4 str 11 03943, version 2.01. It holds 1159 reactions.

1. 1,5-Diaminopentane diffusion extracellular to periplasm (15DAPtex)
   1,5-Diaminopentane [extracellular space] <=> 1,5-Diaminopentane [periplasm]

2. Lysine/Cadaverine antiporter, periplasmatic (CADVtpp)
   1,5-Diaminopentane [cytosol] + proton [periplasm] + L-lysine [periplasm] <=> 1,5-Diaminopentane [periplasm] + proton [cytosol] + L-lysine [cytosol]

3. L-lysine reversible transport via proton symport, periplasmatic (LYSt2rpp)
   proton [periplasm] + L-lysine [periplasm] <=> proton [cytosol] + L-lysine [cytosol]

4. L-lysine transport out via proton antiport (cytoplasm to extracellular), periplasmatic (LYSt3pp)
   proton [periplasm] + L-lysine [cytosol] => proton [cytosol] + L-lysine [periplasm]

5. L-lysine diffusion extracellular to periplasm (LYS_Ltex)
   L-lysine [extracellular space] <=> L-lysine [periplasm]

6. 1,5-Diaminopentane (cadaverine) export, periplasmatic (15DAPtpp)
   1,5-Diaminopentane [cytosol] => 1,5-Diaminopentane [periplasm]

7. 1-hydroxy S-ibuprofen-glucuronide diffusion extracellular to periplasm (1HIBUPGLU_Stex)
   1-hydroxy S-ibuprofen-glucuronide [extracellular space] <=> 1-hydroxy S-ibuprofen-glucuronide [periplasm]

8. Glucuronate transport in via proton symport (in),1-hydroxy S-ibuprofen-glucuronide, periplasmatic (1HIBUPGLU_St2pp)
   1-hydroxy S-ibuprofen-glucuronide [periplasm] + proton [periplasm] => 1-hydroxy S-ibuprofen-glucuronide [cytosol] + proton [cytosol]

9. beta-glucuronidase reaction product export,1-hydroxy S-ibuprofen, periplasmatic (1HIBUP_Stepp)
   1-hydroxy S-ibuprofen [cytosol] => 1-hydroxy S-ibuprofen [periplasm]

10. 1-hydroxy S-ibuprofen diffusion extracellular to periplasm (1HIBUP_Stex)
   1-hydroxy S-ibuprofen [extracellular space] <=> 1-hydroxy S-ibuprofen [periplasm]

11. 1-OH-midazolam-glucuronide diffusion extracellular to periplasm (1HMDGLUCtex)
   1-OH-midazolam-glucuronide [extracellular space] <=> 1-OH-midazolam-glucuronide [periplasm]

12. Glucuronate transport in via proton symport 1-OH-midazolam-glucuronide, periplasmatic (1HMDGLUCt2pp)
   1-OH-midazolam-glucuronide [periplasm] + proton [periplasm] => 1-OH-midazolam-glucuronide [cytosol] + proton [cytosol]

13. beta-glucuronidase reaction product export 1-OH-midazolam, periplasmatic (1OHMDZtepp)
   1-OH-midazolam [cytosol] => 1-OH-midazolam [periplasm]

14. 1-OH-midazolam diffusion extracellular to periplasm (1OHMDZtex)
   1-OH-midazolam [extracellular space] <=> 1-OH-midazolam [periplasm]

15. 2-Dehydro-3-deoxy-D-gluconate diffusion extracellular to periplasm (2DDGLCNtex)
   2-Dehydro-3-deoxy-D-gluconate [extracellular space] <=> 2-Dehydro-3-deoxy-D-gluconate [periplasm]

16. 2-dehydro-3-deoxy-D-gluconate transport via proton symport, reversible, periplasmatic (DDGLCNt2rpp)
   2-Dehydro-3-deoxy-D-gluconate [periplasm] + proton [periplasm] <=> 2-Dehydro-3-deoxy-D-gluconate [cytosol] + proton [cytosol]

17. 2-Demethylmenaquinone 8 diffusion extracellular to periplasm (2DMMQ8tex)
   2-Demethylmenaquinone 8 [extracellular space] <=> 2-Demethylmenaquinone 8 [periplasm]

18. 2-Demethylmenaquinone 8 uptake via ABC transporter, periplasmatic (2DMMQ8abcpp)
   2-Demethylmenaquinone 8 [periplasm] + ATP [cytosol] + Water [cytosol] => 2-Demethylmenaquinone 8 [cytosol] + ADP [cytosol] + proton [cytosol] + hydrogenphosphate [cytosol]

19. 2-hydroxy-atorvastatin-acyl-glucuronide diffusion extracellular to periplasm (2HATVACIDGLUCtex)
   2-hydroxy-atorvastatin-acyl-glucuronide [extracellular space] <=> 2-hydroxy-atorvastatin-acyl-glucuronide [periplasm]

20. Glucuronate transport in via proton symport 2-hydroxy-atorvastatin-acyl-glucuronide, periplasmatic (2HATVACIDGLUCt2pp)
   2-hydroxy-atorvastatin-acyl-glucuronide [periplasm] + proton [periplasm] => 2-hydroxy-atorvastatin-acyl-glucuronide [cytosol] + proton [cytosol]

21. beta-glucuronidase reaction product export 2-hydroxy-atorvastatin-acid / ortho-hydroxy-atorvastatin acid, periplasmatic (2HATVACIDtepp)
   2-hydroxy-atorvastatin-acid / ortho-hydroxy-atorvastatin acid [cytosol] => 2-hydroxy-atorvastatin-acid / ortho-hydroxy-atorvastatin acid [periplasm]

22. 2-hydroxy-atorvastatin-acid / ortho-hydroxy-atorvastatin acid diffusion extracellular to periplasm (2HATVACIDtex)
   2-hydroxy-atorvastatin-acid / ortho-hydroxy-atorvastatin acid [extracellular space] <=> 2-hydroxy-atorvastatin-acid / ortho-hydroxy-atorvastatin acid [periplasm]

23. 2-hydroxy-atorvastatin-lactone-glucuronide diffusion extracellular to periplasm (2HATVLACGLUCtex)
   2-hydroxy-atorvastatin-lactone-glucuronide [extracellular space] <=> 2-hydroxy-atorvastatin-lactone-glucuronide [periplasm]

24. Glucuronate transport in via proton symport 2-hydroxy-atorvastatin-lactone-glucuronide, periplasmatic (2HATVLACGLUCt2pp)
   2-hydroxy-atorvastatin-lactone-glucuronide [periplasm] + proton [periplasm] => 2-hydroxy-atorvastatin-lactone-glucuronide [cytosol] + proton [cytosol]

25. beta-glucuronidase reaction product export 2-hydroxy-atorvastatin-lactone / ortho-hydroxy-atorvastatin lactone, periplasmatic (2HATVLACtepp)
   2-hydroxy-atorvastatin-lactone / ortho-hydroxy-atorvastatin lactone [cytosol] => 2-hydroxy-atorvastatin-lactone / ortho-hydroxy-atorvastatin lactone [periplasm]

26. 2-hydroxy-atorvastatin-lactone / ortho-hydroxy-atorvastatin lactone diffusion extracellular to periplasm (2HATVLACtex)
   2-hydroxy-atorvastatin-lactone / ortho-hydroxy-atorvastatin lactone [extracellular space] <=> 2-hydroxy-atorvastatin-lactone / ortho-hydroxy-atorvastatin lactone [periplasm]

27. 2-hydroxy S-ibuprofen-glucuronide diffusion extracellular to periplasm (2HIBUPGLU_Stex)
   2-hydroxy S-ibuprofen-glucuronide [extracellular space] <=> 2-hydroxy S-ibuprofen-glucuronide [periplasm]

28. Glucuronate transport in via proton symport (in),2-hydroxy S-ibuprofen-glucuronide, periplasmatic (2HIBUPGLU_St2pp)
   2-hydroxy S-ibuprofen-glucuronide [periplasm] + proton [periplasm] => 2-hydroxy S-ibuprofen-glucuronide [cytosol] + proton [cytosol]

29. beta-glucuronidase reaction product export,2-hydroxy-S-ibuprofen, periplasmatic (2HIBUP_Stepp)
   2-hydroxy-S-ibuprofen [cytosol] => 2-hydroxy-S-ibuprofen [periplasm]

30. 2-hydroxy-S-ibuprofen diffusion extracellular to periplasm (2HIBUP_Stex)
   2-hydroxy-S-ibuprofen [extracellular space] <=> 2-hydroxy-S-ibuprofen [periplasm]

31. 2-Oxobutanoate diffusion extracellular to periplasm (2OBUTtex)
   2-Oxobutanoate [extracellular space] <=> 2-Oxobutanoate [periplasm]

32. 2-Oxobutanoate transport via proton symport, reversible, periplasmatic (2OBUTt2rpp)
   2-Oxobutanoate [periplasm] + proton [periplasm] <=> 2-Oxobutanoate [cytosol] + proton [cytosol]

33. 2-Hydroxy Carbamazepine Glucuronide diffusion extracellular to periplasm (2OH_CBZ_GLCtex)
   2-Hydroxy Carbamazepine Glucuronide [extracellular space] <=> 2-Hydroxy Carbamazepine Glucuronide [periplasm]

34. Glucuronate transport in via proton symport 2-Hydroxy Carbamazepine Glucuronide, periplasmatic (2OH_CBZ_GLCt2pp)
   2-Hydroxy Carbamazepine Glucuronide [periplasm] + proton [periplasm] => 2-Hydroxy Carbamazepine Glucuronide [cytosol] + proton [cytosol]

35. beta-glucuronidase reaction product export 2-Hydroxycarbamazepine, periplasmatic (2OH_CBZtepp)
   2-Hydroxycarbamazepine [cytosol] => 2-Hydroxycarbamazepine [periplasm]

36. 2-Hydroxycarbamazepine diffusion extracellular to periplasm (2OH_CBZtex)
   2-Hydroxycarbamazepine [extracellular space] <=> 2-Hydroxycarbamazepine [periplasm]

37. 2-Hydroxymetronidazole Glucuronide diffusion extracellular to periplasm (2OH_MTZ_GLCtex)
   2-Hydroxymetronidazole Glucuronide [extracellular space] <=> 2-Hydroxymetronidazole Glucuronide [periplasm]

38. Glucuronate transport in via proton symport 2-Hydroxymetronidazole Glucuronide, periplasmatic (2OH_MTZ_GLCt2pp)
   2-Hydroxymetronidazole Glucuronide [periplasm] + proton [periplasm] => 2-Hydroxymetronidazole Glucuronide [cytosol] + proton [cytosol]

39. beta-glucuronidase reaction product export 2-Hydroxymetronidazole, periplasmatic (2OH_MTZtepp)
   2-Hydroxymetronidazole [cytosol] => 2-Hydroxymetronidazole [periplasm]

40. 2-Hydroxymetronidazole diffusion extracellular to periplasm (2OH_MTZtex)
   2-Hydroxymetronidazole [extracellular space] <=> 2-Hydroxymetronidazole [periplasm]

41. L-dopa diffusion extracellular to periplasm (34DHPHEtex)
   L-dopa [extracellular space] <=> L-dopa [periplasm]

42. L-Dopa/Dopamine antiport, periplasmatic (DOPA34DHPHEtpp)
   L-dopa [periplasm] + Dopamine [cytosol] <=> L-dopa [cytosol] + Dopamine [periplasm]

43. Dopamine diffusion extracellular to periplasm (DOPAtex)
   Dopamine [extracellular space] <=> Dopamine [periplasm]

44. 3-hydroxy S-ibuprofen-glucuronide diffusion extracellular to periplasm (3HIBUPGLU_Stex)
   3-hydroxy S-ibuprofen-glucuronide [extracellular space] <=> 3-hydroxy S-ibuprofen-glucuronide [periplasm]

45. Glucuronate transport in via proton symport (in),3-hydroxy S-ibuprofen-glucuronide, periplasmatic (3HIBUPGLU_St2pp)
   3-hydroxy S-ibuprofen-glucuronide [periplasm] + proton [periplasm] => 3-hydroxy S-ibuprofen-glucuronide [cytosol] + proton [cytosol]

46. beta-glucuronidase reaction product export,3-hydroxy S-ibuprofen, periplasmatic (3HIBUP_Stepp)
   3-hydroxy S-ibuprofen [cytosol] => 3-hydroxy S-ibuprofen [periplasm]

47. 3-hydroxy S-ibuprofen diffusion extracellular to periplasm (3HIBUP_Stex)
   3-hydroxy S-ibuprofen [extracellular space] <=> 3-hydroxy S-ibuprofen [periplasm]

48. beta-glucuronidase reaction product export 3-methoxy-acetaminophen, periplasmatic (3MEACMPtepp)
   3-methoxy-acetaminophen [cytosol] => 3-methoxy-acetaminophen [periplasm]

49. 3-methoxy-acetaminophen diffusion extracellular to periplasm (3MEACMPtex)
   3-methoxy-acetaminophen [extracellular space] <=> 3-methoxy-acetaminophen [periplasm]

50. 3-Hydroxy Carbamazepine Glucuronide diffusion extracellular to periplasm (3OH_CBZ_GLCtex)
   3-Hydroxy Carbamazepine Glucuronide [extracellular space] <=> 3-Hydroxy Carbamazepine Glucuronide [periplasm]

51. Glucuronate transport in via proton symport 3-Hydroxy Carbamazepine Glucuronide, periplasmatic (3OH_CBZ_GLCt2pp)
   3-Hydroxy Carbamazepine Glucuronide [periplasm] + proton [periplasm] => 3-Hydroxy Carbamazepine Glucuronide [cytosol] + proton [cytosol]

52. beta-glucuronidase reaction product export 3-Hydroxycarbamazepine, periplasmatic (3OH_CBZtepp)
   3-Hydroxycarbamazepine [cytosol] => 3-Hydroxycarbamazepine [periplasm]

53. 3-Hydroxycarbamazepine diffusion extracellular to periplasm (3OH_CBZtex)
   3-Hydroxycarbamazepine [extracellular space] <=> 3-Hydroxycarbamazepine [periplasm]

54. 3-Hydroxydesloratadine Glucuronide diffusion extracellular to periplasm (3OH_DLOR_GLCtex)
   3-Hydroxydesloratadine Glucuronide [extracellular space] <=> 3-Hydroxydesloratadine Glucuronide [periplasm]

55. Glucuronate transport in via proton symport 3-Hydroxydesloratadine Glucuronide, periplasmatic (3OH_DLOR_GLCt2pp)
   3-Hydroxydesloratadine Glucuronide [periplasm] + proton [periplasm] => 3-Hydroxydesloratadine Glucuronide [cytosol] + proton [cytosol]

56. beta-glucuronidase reaction product export 3-Hydroxydesloratadine, periplasmatic (3OH_DLORtepp)
   3-Hydroxydesloratadine [cytosol] => 3-Hydroxydesloratadine [periplasm]

57. 3-Hydroxydesloratadine diffusion extracellular to periplasm (3OH_DLORtex)
   3-Hydroxydesloratadine [extracellular space] <=> 3-Hydroxydesloratadine [periplasm]

58. 3-Hydroxy N-Desethylamiodarone Glucuronide (3-Hydroxy_MDEA_Glc) (M15) diffusion extracellular to periplasm (3OH_MDEA_GLCtex)
   3-Hydroxy N-Desethylamiodarone Glucuronide (3-Hydroxy_MDEA_Glc) (M15) [extracellular space] <=> 3-Hydroxy N-Desethylamiodarone Glucuronide (3-Hydroxy_MDEA_Glc) (M15) [periplasm]

59. Glucuronate transport in via proton symport 3-Hydroxy N-Desethylamiodarone Glucuronide (3-Hydroxy_MDEA_Glc) (M15), periplasmatic (3OH_MDEA_GLCt2pp)
   3-Hydroxy N-Desethylamiodarone Glucuronide (3-Hydroxy_MDEA_Glc) (M15) [periplasm] + proton [periplasm] => 3-Hydroxy N-Desethylamiodarone Glucuronide (3-Hydroxy_MDEA_Glc) (M15) [cytosol] + proton [cytosol]

60. beta-glucuronidase reaction product export 3-Hydroxy N-Desethylamiodarone (3-Hydroxy_MDEA) (M8), periplasmatic (3OH_MDEAtepp)
   3-Hydroxy N-Desethylamiodarone (3-Hydroxy_MDEA) (M8) [cytosol] => 3-Hydroxy N-Desethylamiodarone (3-Hydroxy_MDEA) (M8) [periplasm]

61. 3-Hydroxy N-Desethylamiodarone (3-Hydroxy_MDEA) (M8) diffusion extracellular to periplasm (3OH_MDEAtex)
   3-Hydroxy N-Desethylamiodarone (3-Hydroxy_MDEA) (M8) [extracellular space] <=> 3-Hydroxy N-Desethylamiodarone (3-Hydroxy_MDEA) (M8) [periplasm]

62. 3-Hydroxymorphinan O-Glucuronide diffusion extracellular to periplasm (3OH_MXN_GLCtex)
   3-Hydroxymorphinan O-Glucuronide [extracellular space] <=> 3-Hydroxymorphinan O-Glucuronide [periplasm]

63. Glucuronate transport in via proton symport 3-Hydroxymorphinan O-Glucuronide, periplasmatic (3OH_MXN_GLCt2pp)
   3-Hydroxymorphinan O-Glucuronide [periplasm] + proton [periplasm] => 3-Hydroxymorphinan O-Glucuronide [cytosol] + proton [cytosol]

64. beta-glucuronidase reaction product export 3-Hydroxymorphinan, periplasmatic (3OH_MXNtepp)
   3-Hydroxymorphinan [cytosol] => 3-Hydroxymorphinan [periplasm]

65. 3-Hydroxymorphinan diffusion extracellular to periplasm (3OH_MXNtex)
   3-Hydroxymorphinan [extracellular space] <=> 3-Hydroxymorphinan [periplasm]

66. 4-Aminobutanoate diffusion extracellular to periplasm (4ABUTtex)
   4-Aminobutanoate [extracellular space] <=> 4-Aminobutanoate [periplasm]

67. 4-aminobutyrate reversible transport in via proton symport, irreversible, periplasmatic (ABUTt2pp)
   4-Aminobutanoate [periplasm] + proton [periplasm] => 4-Aminobutanoate [cytosol] + proton [cytosol]

68. 4-aminobutyrate/glutamate antiport, periplasmatic (GLUABUTt7pp)
   4-Aminobutanoate [cytosol] + L-glutamate [periplasm] <=> 4-Aminobutanoate [periplasm] + L-glutamate [cytosol]

69. 4-Aminobenzoate diffusion extracellular to periplasm (4ABZtex)
   4-Aminobenzoate [extracellular space] <=> 4-Aminobenzoate [periplasm]

70. 4-aminobenzoic acid transport via proton symport, periplasmatic (4ABZt2pp)
   4-Aminobenzoate [periplasm] + proton [periplasm] => 4-Aminobenzoate [cytosol] + proton [cytosol]

71. 4-Dehydroxytempol 1-O-Glucuronide diffusion extracellular to periplasm (4DH_TPNO_1GLCtex)
   4-Dehydroxytempol 1-O-Glucuronide [extracellular space] <=> 4-Dehydroxytempol 1-O-Glucuronide [periplasm]

72. Glucuronate transport in via proton symport 4-Dehydroxytempol 1-O-Glucuronide, periplasmatic (4DH_TPNO_1GLCt2pp)
   4-Dehydroxytempol 1-O-Glucuronide [periplasm] + proton [periplasm] => 4-Dehydroxytempol 1-O-Glucuronide [cytosol] + proton [cytosol]

73. beta-glucuronidase reaction product export 4-Dehydroxytempol, periplasmatic (4DH_TPNOtepp)
   4-Dehydroxytempol [cytosol] => 4-Dehydroxytempol [periplasm]

74. 4-Dehydroxytempol diffusion extracellular to periplasm (4DH_TPNOtex)
   4-Dehydroxytempol [extracellular space] <=> 4-Dehydroxytempol [periplasm]

75. 4-OH-midazolam-glucuronide diffusion extracellular to periplasm (4HMDGLUCtex)
   4-OH-midazolam-glucuronide [extracellular space] <=> 4-OH-midazolam-glucuronide [periplasm]

76. Glucuronate transport in via proton symport 4-OH-midazolam-glucuronide, periplasmatic (4HMDGLUCt2pp)
   4-OH-midazolam-glucuronide [periplasm] + proton [periplasm] => 4-OH-midazolam-glucuronide [cytosol] + proton [cytosol]

77. (4-hydroxyphenyl)acetaldehyde diffusion extracellular to periplasm (4HOXPACDtex)
   (4-hydroxyphenyl)acetaldehyde [extracellular space] <=> (4-hydroxyphenyl)acetaldehyde [periplasm]

78. (4-hydroxyphenyl)acetaldehyde transport in via proton symport reversible, periplasmatic (4HOXPACDt2rpp)
   (4-hydroxyphenyl)acetaldehyde [periplasm] + proton [periplasm] <=> (4-hydroxyphenyl)acetaldehyde [cytosol] + proton [cytosol]

79. beta-glucuronidase reaction product export 4-OH-midazolam, periplasmatic (4OHMDZtepp)
   4-OH-midazolam [cytosol] => 4-OH-midazolam [periplasm]

80. 4-OH-midazolam diffusion extracellular to periplasm (4OHMDZtex)
   4-OH-midazolam [extracellular space] <=> 4-OH-midazolam [periplasm]

81. 4-Hydroxydiclofenac Glucuronide diffusion extracellular to periplasm (4OH_DCF_GLCtex)
   4-Hydroxydiclofenac Glucuronide [extracellular space] <=> 4-Hydroxydiclofenac Glucuronide [periplasm]

82. Glucuronate transport in via proton symport 4-Hydroxydiclofenac Glucuronide, periplasmatic (4OH_DCF_GLCt2pp)
   4-Hydroxydiclofenac Glucuronide [periplasm] + proton [periplasm] => 4-Hydroxydiclofenac Glucuronide [cytosol] + proton [cytosol]

83. beta-glucuronidase reaction product export 4-Hydroxydiclofenac, periplasmatic (4OH_DCFtepp)
   4-Hydroxydiclofenac [cytosol] => 4-Hydroxydiclofenac [periplasm]

84. 4-Hydroxydiclofenac diffusion extracellular to periplasm (4OH_DCFtex)
   4-Hydroxydiclofenac [extracellular space] <=> 4-Hydroxydiclofenac [periplasm]

85. 4-Hydroxybenzyl Ketoprofen Glucuronide diffusion extracellular to periplasm (4OH_KP_GLCtex)
   4-Hydroxybenzyl Ketoprofen Glucuronide [extracellular space] <=> 4-Hydroxybenzyl Ketoprofen Glucuronide [periplasm]

86. Glucuronate transport in via proton symport 4-Hydroxybenzyl Ketoprofen Glucuronide, periplasmatic (4OH_KP_GLCt2pp)
   4-Hydroxybenzyl Ketoprofen Glucuronide [periplasm] + proton [periplasm] => 4-Hydroxybenzyl Ketoprofen Glucuronide [cytosol] + proton [cytosol]

87. beta-glucuronidase reaction product export 4-Hydroxybenzyl Ketoprofen, periplasmatic (4OH_KPtepp)
   4-Hydroxybenzyl Ketoprofen [cytosol] => 4-Hydroxybenzyl Ketoprofen [periplasm]

88. 4-Hydroxybenzyl Ketoprofen diffusion extracellular to periplasm (4OH_KPtex)
   4-Hydroxybenzyl Ketoprofen [extracellular space] <=> 4-Hydroxybenzyl Ketoprofen [periplasm]

89. 4-Hydroxy Levamisole Glucuronide diffusion extracellular to periplasm (4OH_LEVOLE_GLCtex)
   4-Hydroxy Levamisole Glucuronide [extracellular space] <=> 4-Hydroxy Levamisole Glucuronide [periplasm]

90. Glucuronate transport in via proton symport 4-Hydroxy Levamisole Glucuronide, periplasmatic (4OH_LEVOLE_GLCt2pp)
   4-Hydroxy Levamisole Glucuronide [periplasm] + proton [periplasm] => 4-Hydroxy Levamisole Glucuronide [cytosol] + proton [cytosol]

91. beta-glucuronidase reaction product export 4-Hydroxy Levamisole (M1), periplasmatic (4OH_LEVOLEtepp)
   4-Hydroxy Levamisole (M1) [cytosol] => 4-Hydroxy Levamisole (M1) [periplasm]

92. 4-Hydroxy Levamisole (M1) diffusion extracellular to periplasm (4OH_LEVOLEtex)
   4-Hydroxy Levamisole (M1) [extracellular space] <=> 4-Hydroxy Levamisole (M1) [periplasm]

93. 4-Hydroxymethamphetamine Glucuronide diffusion extracellular to periplasm (4OH_METH_GLCtex)
   4-Hydroxymethamphetamine Glucuronide [extracellular space] <=> 4-Hydroxymethamphetamine Glucuronide [periplasm]

94. Glucuronate transport in via proton symport 4-Hydroxymethamphetamine Glucuronide, periplasmatic (4OH_METH_GLCt2pp)
   4-Hydroxymethamphetamine Glucuronide [periplasm] + proton [periplasm] => 4-Hydroxymethamphetamine Glucuronide [cytosol] + proton [cytosol]

95. beta-glucuronidase reaction product export 4-Hydroxymethamphetamine, periplasmatic (4OH_METHtepp)
   4-Hydroxymethamphetamine [cytosol] => 4-Hydroxymethamphetamine [periplasm]

96. 4-Hydroxymethamphetamine diffusion extracellular to periplasm (4OH_METHtex)
   4-Hydroxymethamphetamine [extracellular space] <=> 4-Hydroxymethamphetamine [periplasm]

97. 4-Hydroxypropranolol Glucuronide diffusion extracellular to periplasm (4OH_PROPL_GLCtex)
   4-Hydroxypropranolol Glucuronide [extracellular space] <=> 4-Hydroxypropranolol Glucuronide [periplasm]

98. Glucuronate transport in via proton symport 4-Hydroxypropranolol Glucuronide, periplasmatic (4OH_PROPL_GLCt2pp)
   4-Hydroxypropranolol Glucuronide [periplasm] + proton [periplasm] => 4-Hydroxypropranolol Glucuronide [cytosol] + proton [cytosol]

99. beta-glucuronidase reaction product export 4-Hydroxypropanolol, periplasmatic (4OH_PROPLtepp)
   4-Hydroxypropanolol [cytosol] => 4-Hydroxypropanolol [periplasm]

100. 4-Hydroxypropanolol diffusion extracellular to periplasm (4OH_PROPLtex)
   4-Hydroxypropanolol [extracellular space] <=> 4-Hydroxypropanolol [periplasm]

101. 4-Hydroxy Triazolam Glucuronide diffusion extracellular to periplasm (4OH_TRZ_GLCtex)
   4-Hydroxy Triazolam Glucuronide [extracellular space] <=> 4-Hydroxy Triazolam Glucuronide [periplasm]

102. Glucuronate transport in via proton symport 4-Hydroxy Triazolam Glucuronide, periplasmatic (4OH_TRZ_GLCt2pp)
   4-Hydroxy Triazolam Glucuronide [periplasm] + proton [periplasm] => 4-Hydroxy Triazolam Glucuronide [cytosol] + proton [cytosol]

103. beta-glucuronidase reaction product export 4-Hydroxytriazolam, periplasmatic (4OH_TRZtepp)
   4-Hydroxytriazolam [cytosol] => 4-Hydroxytriazolam [periplasm]

104. 4-Hydroxytriazolam diffusion extracellular to periplasm (4OH_TRZtex)
   4-Hydroxytriazolam [extracellular space] <=> 4-Hydroxytriazolam [periplasm]

105. 4-Hydroxyvoriconazole Glucuronide diffusion extracellular to periplasm (4OH_VCZ_GLCtex)
   4-Hydroxyvoriconazole Glucuronide [extracellular space] <=> 4-Hydroxyvoriconazole Glucuronide [periplasm]

106. Glucuronate transport in via proton symport 4-Hydroxyvoriconazole Glucuronide, periplasmatic (4OH_VCZ_GLCt2pp)
   4-Hydroxyvoriconazole Glucuronide [periplasm] + proton [periplasm] => 4-Hydroxyvoriconazole Glucuronide [cytosol] + proton [cytosol]

107. beta-glucuronidase reaction product export 4-Hydroxyvoriconazole, periplasmatic (4OH_VCZtepp)
   4-Hydroxyvoriconazole [cytosol] => 4-Hydroxyvoriconazole [periplasm]

108. 4-Hydroxyvoriconazole diffusion extracellular to periplasm (4OH_VCZtex)
   4-Hydroxyvoriconazole [extracellular space] <=> 4-Hydroxyvoriconazole [periplasm]

109. 5-aminosalicylic acid (Mesalamine) diffusion extracellular to periplasm (5ASAtex)
   5-Aminosalicylic Acid (Mesalamine) [extracellular space] <=> 5-Aminosalicylic Acid (Mesalamine) [periplasm]

110. 5-aminosalicylic acid permease, periplasmatic (5ASAppp)
   5-Aminosalicylic Acid (Mesalamine) [periplasm] <=> 5-Aminosalicylic Acid (Mesalamine) [cytosol]

111. 5-Fluorouracil diffusion extracellular to periplasm (5FURAtex)
   5-Fluorouracil [extracellular space] <=> 5-Fluorouracil [periplasm]

112. 5-Fluorouracil transport via Faciliated Diffusion, periplasmatic (5FURAtpp)
   5-Fluorouracil [periplasm] <=> 5-Fluorouracil [cytosol]

113. 5-Methyltetrahydrofolate diffusion extracellular to periplasm (5MTHFtex)
   5-Methyltetrahydrofolate [extracellular space] <=> 5-Methyltetrahydrofolate [periplasm]

114. 5-hydroxy-fluvastatin-glucuronide diffusion extracellular to periplasm (5OHFVSGLUtex)
   5-hydroxy-fluvastatin-glucuronide [extracellular space] <=> 5-hydroxy-fluvastatin-glucuronide [periplasm]

115. Glucuronate transport in via proton symport 5-hydroxy-fluvastatin-glucuronide, periplasmatic (5OHFVSGLUt2pp)
   5-hydroxy-fluvastatin-glucuronide [periplasm] + proton [periplasm] => 5-hydroxy-fluvastatin-glucuronide [cytosol] + proton [cytosol]

116. beta-glucuronidase reaction product export 5-hydroxy-fluvastatin, periplasmatic (5OHFVStepp)
   5-hydroxy-fluvastatin [cytosol] => 5-hydroxy-fluvastatin [periplasm]

117. 5-hydroxy-fluvastatin diffusion extracellular to periplasm (5OHFVStex)
   5-hydroxy-fluvastatin [extracellular space] <=> 5-hydroxy-fluvastatin [periplasm]

118. 5-Hydroxy-Sulfapyridine-O-Glucuronide diffusion extracellular to periplasm (5OH_SULFP_GLCtex)
   5-Hydroxy-Sulfapyridine-O-Glucuronide [extracellular space] <=> 5-Hydroxy-Sulfapyridine-O-Glucuronide [periplasm]

119. Glucuronate transport in via proton symport 5-Hydroxy-Sulfapyridine-O-Glucuronide, periplasmatic (5OH_SULFP_GLCt2pp)
   5-Hydroxy-Sulfapyridine-O-Glucuronide [periplasm] + proton [periplasm] => 5-Hydroxy-Sulfapyridine-O-Glucuronide [cytosol] + proton [cytosol]

120. beta-glucuronidase reaction product export 5-Hydroxy-Sulfapyridine, periplasmatic (5OH_SULFPtepp)
   5-Hydroxy-Sulfapyridine [cytosol] => 5-Hydroxy-Sulfapyridine [periplasm]

121. 5-Hydroxy-Sulfapyridine diffusion extracellular to periplasm (5OH_SULFPtex)
   5-Hydroxy-Sulfapyridine [extracellular space] <=> 5-Hydroxy-Sulfapyridine [periplasm]

122. 6-beta-OH-gliclazide-glucuronide diffusion extracellular to periplasm (6BHGLZGLCtex)
   6-beta-OH-gliclazide-glucuronide [extracellular space] <=> 6-beta-OH-gliclazide-glucuronide [periplasm]

123. Glucuronate transport in via proton symport 6-beta-OH-gliclazide-glucuronide, periplasmatic (6BHGLZGLCt2pp)
   6-beta-OH-gliclazide-glucuronide [periplasm] + proton [periplasm] => 6-beta-OH-gliclazide-glucuronide [cytosol] + proton [cytosol]

124. beta-glucuronidase reaction product export 6-beta-OH-gliclazide, periplasmatic (6BHGLZtepp)
   6-beta-OH-gliclazide [cytosol] => 6-beta-OH-gliclazide [periplasm]

125. 6-beta-OH-gliclazide diffusion extracellular to periplasm (6BHGLZtex)
   6-beta-OH-gliclazide [extracellular space] <=> 6-beta-OH-gliclazide [periplasm]

126. 6-hydroxy-fluvastatin-glucuronide diffusion extracellular to periplasm (6OHFVSGLUtex)
   6-hydroxy-fluvastatin-glucuronide [extracellular space] <=> 6-hydroxy-fluvastatin-glucuronide [periplasm]

127. Glucuronate transport in via proton symport 6-hydroxy-fluvastatin-glucuronide, periplasmatic (6OHFVSGLUt2pp)
   6-hydroxy-fluvastatin-glucuronide [periplasm] + proton [periplasm] => 6-hydroxy-fluvastatin-glucuronide [cytosol] + proton [cytosol]

128. beta-glucuronidase reaction product export 6-hydroxy-fluvastatin, periplasmatic (6OHFVStepp)
   6-hydroxy-fluvastatin [cytosol] => 6-hydroxy-fluvastatin [periplasm]

129. 6-hydroxy-fluvastatin diffusion extracellular to periplasm (6OHFVStex)
   6-hydroxy-fluvastatin [extracellular space] <=> 6-hydroxy-fluvastatin [periplasm]

130. 7-Aminoclonazepam diffusion extracellular to periplasm (7A_CZPtex)
   7-Aminoclonazepam [extracellular space] <=> 7-Aminoclonazepam [periplasm]

131. 7-beta-OH-gliclazide-glucuronide diffusion extracellular to periplasm (7BHGLZGLCtex)
   7-beta-OH-gliclazide-glucuronide [extracellular space] <=> 7-beta-OH-gliclazide-glucuronide [periplasm]

132. Glucuronate transport in via proton symport (in),7-beta-OH-gliclazide-glucuronide, periplasmatic (7BHGLZGLCt2pp)
   7-beta-OH-gliclazide-glucuronide [periplasm] + proton [periplasm] => 7-beta-OH-gliclazide-glucuronide [cytosol] + proton [cytosol]

133. beta-glucuronidase reaction product export,7-beta-OH-gliclazide, periplasmatic (7BHGLZtepp)
   7-beta-OH-gliclazide [cytosol] => 7-beta-OH-gliclazide [periplasm]

134. 7-beta-OH-gliclazide diffusion extracellular to periplasm (7BHGLZtex)
   7-beta-OH-gliclazide [extracellular space] <=> 7-beta-OH-gliclazide [periplasm]

135. 7-Dehydrochenodeoxycholate diffusion extracellular to periplasm (7DHCDCHOLtex)
   7-Dehydrochenodeoxycholate [extracellular space] <=> 7-Dehydrochenodeoxycholate [periplasm]

136. 3alpha,12alpha-Dihydroxy-7-oxo-5beta-cholanate diffusion extracellular to periplasm (7OCHOLATEtex)
   3alpha,12alpha-Dihydroxy-7-oxo-5beta-cholanate [extracellular space] <=> 3alpha,12alpha-Dihydroxy-7-oxo-5beta-cholanate [periplasm]

137. Bile acid transport, 7-Dehydrocholate, periplasmatic (BIACt4pp)
   3alpha,12alpha-Dihydroxy-7-oxo-5beta-cholanate [periplasm] + proton [periplasm] <=> 3alpha,12alpha-Dihydroxy-7-oxo-5beta-cholanate [cytosol] + proton [cytosol]

138. 7-hydroxy-Efavirenz Glucuronide diffusion extracellular to periplasm (7OH_EFV_GLCtex)
   7-hydroxy-Efavirenz Glucuronide [extracellular space] <=> 7-hydroxy-Efavirenz Glucuronide [periplasm]

139. Glucuronate transport in via proton symport 7-hydroxy-Efavirenz Glucuronide, periplasmatic (7OH_EFV_GLCt2pp)
   7-hydroxy-Efavirenz Glucuronide [periplasm] + proton [periplasm] => 7-hydroxy-Efavirenz Glucuronide [cytosol] + proton [cytosol]

140. beta-glucuronidase reaction product export 7-hydroxy-Efavirenz, periplasmatic (7OH_EFVtepp)
   7-hydroxy-Efavirenz [cytosol] => 7-hydroxy-Efavirenz [periplasm]

141. 7-hydroxy-Efavirenz diffusion extracellular to periplasm (7OH_EFVtex)
   7-hydroxy-Efavirenz [extracellular space] <=> 7-hydroxy-Efavirenz [periplasm]

142. 8,14-Dihydroxyefavirenz Glucuronide diffusion extracellular to periplasm (814DIOH_EFV_GLCtex)
   8,14-Dihydroxyefavirenz Glucuronide [extracellular space] <=> 8,14-Dihydroxyefavirenz Glucuronide [periplasm]

143. Glucuronate transport in via proton symport 8 14-Dihydroxyefavirenz Glucuronide, periplasmatic (814DIOH_EFV_GLCt2pp)
   8,14-Dihydroxyefavirenz Glucuronide [periplasm] + proton [periplasm] => 8,14-Dihydroxyefavirenz Glucuronide [cytosol] + proton [cytosol]

144. beta-glucuronidase reaction product export 8 14-Dihydroxyefavirenz, periplasmatic (814DIOH_EFVtepp)
   8,14-Dihydroxyefavirenz [cytosol] => 8,14-Dihydroxyefavirenz [periplasm]

145. 8,14-Dihydroxyefavirenz diffusion extracellular to periplasm (814DIOH_EFVtex)
   8,14-Dihydroxyefavirenz [extracellular space] <=> 8,14-Dihydroxyefavirenz [periplasm]

146. 8-hydroxy-Efavirenz Glucuronide diffusion extracellular to periplasm (8OH_EFV_GLCtex)
   8-hydroxy-Efavirenz Glucuronide [extracellular space] <=> 8-hydroxy-Efavirenz Glucuronide [periplasm]

147. Glucuronate transport in via proton symport 8-hydroxy-Efavirenz Glucuronide, periplasmatic (8OH_EFV_GLCt2pp)
   8-hydroxy-Efavirenz Glucuronide [periplasm] + proton [periplasm] => 8-hydroxy-Efavirenz Glucuronide [cytosol] + proton [cytosol]

148. beta-glucuronidase reaction product export 8-hydroxy-Efavirenz, periplasmatic (8OH_EFVtepp)
   8-hydroxy-Efavirenz [cytosol] => 8-hydroxy-Efavirenz [periplasm]

149. 8-hydroxy-Efavirenz diffusion extracellular to periplasm (8OH_EFVtex)
   8-hydroxy-Efavirenz [extracellular space] <=> 8-hydroxy-Efavirenz [periplasm]

150. N-Acetyl-5-Aminosalicylic Acid permease, periplasmatic (AC5ASAppp)
   N-Acetyl-5-Aminosalicylic Acid [cytosol] <=> N-Acetyl-5-Aminosalicylic Acid [periplasm]

151. N-Acetyl-5-Aminosalicylic Acid diffusion extracellular to periplasm (AC5ASAtex)
   N-Acetyl-5-Aminosalicylic Acid [extracellular space] <=> N-Acetyl-5-Aminosalicylic Acid [periplasm]

152. acetaldehyde diffusion extracellular to periplasm (ACALDtex)
   Acetaldehyde [extracellular space] <=> Acetaldehyde [periplasm]

153. Acetaldehyde Reversible Transport, periplasmatic (ACALDtpp)
   Acetaldehyde [periplasm] <=> Acetaldehyde [cytosol]

154. N-acetyl-D-glucosamine diffusion extracellular to periplasm (ACGAMtex)
   N-acetyl-D-glucosamine [extracellular space] <=> N-acetyl-D-glucosamine [periplasm]

155. N-Acetyl-D-glucosamine transport via PEP:Pyr PTS, periplasmatic (ACGAptspp)
   N-acetyl-D-glucosamine [periplasm] + Phosphoenolpyruvate [cytosol] => N-acetyl-D-glucosamine 6-phosphate(2-) [cytosol] + Pyruvate [cytosol]

156. N-Acetylisoniazid permease, periplasmatic (ACISNZDppp)
   N-Acetylisoniazid [cytosol] <=> N-Acetylisoniazid [periplasm]

157. N-Acetylisoniazid diffusion extracellular to periplasm (ACISNZDtex)
   N-Acetylisoniazid [extracellular space] <=> N-Acetylisoniazid [periplasm]

158. Acetaminophen glucuronide diffusion extracellular to periplasm (ACMPGLUtex)
   Acetaminophen glucuronide [extracellular space] <=> Acetaminophen glucuronide [periplasm]

159. Glucuronate transport in via proton symport Acetaminophen glucuronide, periplasmatic (ACMPGLUt2pp)
   Acetaminophen glucuronide [periplasm] + proton [periplasm] => Acetaminophen glucuronide [cytosol] + proton [cytosol]

160. Acetaminophen Glucuronide diffusion extracellular to periplasm (ACMP_GLCtex)
   Acetaminophen Glucuronide [extracellular space] <=> Acetaminophen Glucuronide [periplasm]

161. Glucuronate transport in via proton symport Acetaminophen Glucuronide, periplasmatic (ACMP_GLCt2pp)
   Acetaminophen Glucuronide [periplasm] + proton [periplasm] => Acetaminophen Glucuronide [cytosol] + proton [cytosol]

162. beta-glucuronidase reaction product export Acetaminophen, periplasmatic (ACMPtepp)
   acetaminophen/ paracetamol [cytosol] => acetaminophen/ paracetamol [periplasm]

163. acetaminophen/ paracetamol diffusion extracellular to periplasm (ACMPtex)
   acetaminophen/ paracetamol [extracellular space] <=> acetaminophen/ paracetamol [periplasm]

164. Acetyl 4-Aminobenzoylglycine Glucuronide diffusion extracellular to periplasm (AC_AMN_B_GLY_GLCtex)
   Acetyl 4-Aminobenzoylglycine Glucuronide [extracellular space] <=> Acetyl 4-Aminobenzoylglycine Glucuronide [periplasm]

165. Glucuronate transport in via proton symport Acetyl 4-Aminobenzoylglycine Glucuronide, periplasmatic (AC_AMN_B_GLY_GLCt2pp)
   Acetyl 4-Aminobenzoylglycine Glucuronide [periplasm] + proton [periplasm] => Acetyl 4-Aminobenzoylglycine Glucuronide [cytosol] + proton [cytosol]

166. beta-glucuronidase reaction product export Acetyl 4-Aminobenzoylglycine, periplasmatic (AC_AMN_B_GLYtepp)
   Acetyl 4-Aminobenzoylglycine [cytosol] => Acetyl 4-Aminobenzoylglycine [periplasm]

167. Acetyl 4-Aminobenzoylglycine diffusion extracellular to periplasm (AC_AMN_B_GLYtex)
   Acetyl 4-Aminobenzoylglycine [extracellular space] <=> Acetyl 4-Aminobenzoylglycine [periplasm]

168. acetate diffusion extracellular to periplasm (ACtex)
   Acetate [extracellular space] <=> Acetate [periplasm]

169. acetate transporter, periplasmatic (ACtrpp)
   Acetate [periplasm] <=> Acetate [cytosol]

170. Adenosine diffusion extracellular to periplasm (ADNtex)
   Adenosine [extracellular space] <=> Adenosine [periplasm]

171. Adenosine Transport Cnt3, periplasmatic (ADNCNT3tcpp)
   Adenosine [periplasm] + proton [periplasm] <=> Adenosine [cytosol] + proton [cytosol]

172. Adenosylcobalamin diffusion extracellular to periplasm (ADOCBLtex)
   Adenosylcobalamin [extracellular space] <=> Adenosylcobalamin [periplasm]

173. Adenosylcobalamin transport via ABC system, periplasmatic (ADOCBLabcpp)
   Adenosylcobalamin [periplasm] + ATP [cytosol] + Water [cytosol] => Adenosylcobalamin [cytosol] + ADP [cytosol] + proton [cytosol] + hydrogenphosphate [cytosol]

174. Release of B12 by SIMPle Diffusion, periplasmatic (CBLTDepp)
   Adenosylcobalamin [cytosol] => Adenosylcobalamin [periplasm]

175. 2-Oxoglutarate diffusion extracellular to periplasm (AKGtex)
   2-Oxoglutarate [extracellular space] <=> 2-Oxoglutarate [periplasm]

176. 2-oxoglutarate reversible transport via symport, periplasmatic (AKGt2rpp)
   2-Oxoglutarate [periplasm] + proton [periplasm] <=> 2-Oxoglutarate [cytosol] + proton [cytosol]

177. L-alanyl-L-aspartate diffusion extracellular to periplasm (ALAASPtex)
   L-alanyl-L-aspartate [extracellular space] <=> L-alanyl-L-aspartate [periplasm]

178. L-alanyl-L-aspartate transport via ABC system, periplasmatic (ALAASPabcpp)
   L-alanyl-L-aspartate [periplasm] + ATP [cytosol] + Water [cytosol] => ADP [cytosol] + L-alanyl-L-aspartate [cytosol] + proton [cytosol] + hydrogenphosphate [cytosol]

179. L-alanyl-L-glutamine diffusion extracellular to periplasm (ALAGLNtex)
   L-alanyl-L-glutamine [extracellular space] <=> L-alanyl-L-glutamine [periplasm]